glycolysis V (Pyrococcus) in Alistipes putredinis DSM 17216
Subsystem of Generated by homology with MetaCyc database (JunGeng/Microbiota-D3), a genome-scale metabolic model of Alistipes putredinis DSM 17216. It holds 5 reactions and 5 genes.

reaction | equation | compartment | EC | gene rule | PMID
3PGAREARR-RXN: 2,3-bisphosphoglycerate-independent phosphoglycerate mutase;2,3-bisphosphoglycerate-dependent phosphoglycerate mutase;cofactor-independent phosphoglycerate mutase | 2-phospho-D-glycerate <=> 3-phospho-D-glycerate | system | 5.4.2.12 | gpmI | -
2PGADEHYDRAT-RXN: enolase;phosphoglycerate enolase;phosphopyruvate hydratase | 2-phospho-D-glycerate <=> phosphoenolpyruvate + H2O | system | 4.2.1.11 | eno | -
PEPDEPHOS-RXN: pyruvate kinase | ADP + phosphoenolpyruvate + H+ => ATP + pyruvate | system | 2.7.1.40 | pyk | -
TRIOSEPISOMERIZATION-RXN: triose phosphate isomerase;D-glyceraldehyde-3-phosphate aldose-ketose-isomerase;triosephosphate isomerase;triose-phosphate isomerase | D-glyceraldehyde 3-phosphate <=> glycerone phosphate | system | 5.3.1.1 | tpiA | -
PGLUCISOM-RXN: phosphohexose isomerase;phosphoglucose isomerase;glucose-6-phosphate isomerase;Glucose-6-phosphate isomerase;glucose 6-phosphate isomerase | D-glucose-6-phosphate <=> beta-D-fructofuranose 6-phosphate | system | 5.3.1.9 | ALIPUT_RS11220 | -

Genes: gpmI, eno, tpiA, ALIPUT_RS11220, pyk